Reactions with no subsystem in an organism or community that the file does not name (part 96 of 119)
Subsystem of pcSecKmarx_NG (edkerk/pcSecYeastSpecies), a genome-scale metabolic model of an organism or community that the file does not name. It holds 17609 reactions and 738 genes.

15940. r_KLMA_60055_peptide_translation
   1021 ATP + 2042 H2O + 1021 GTP + 33 Val-tRNA(Val) + 59 Ile-tRNA(Ile) + 57 Leu-tRNA(Leu) + 18 Trp-tRNA(Trp) + 22 Met-tRNA(Met) + 11 Cys-tRNA(Cys) + 13 His-tRNA(His) + 27 Tyr-tRNA(Tyr) + 17 Ala-tRNA(Ala) + 24 Asn-tRNA(Asn) + 12 Gln-tRNA(Gln) + 19 Gly-tRNA(Gly) + 19 Lys-tRNA(Lys) + 48 Phe-tRNA(Phe) + 29 Pro-tRNA(Pro) + 21 Ser-tRNA(Ser) + 27 Thr-tRNA(Thr) + 9 Asp-tRNA(Asp) + 21 s_0428 + 24 s_0748 → 2042 H+ + 1021 ADP + 2042 phosphate + 1021 GDP + 33 tRNA(Val), cytoplasmic + 59 tRNA(Ile), cytoplasmic + 57 tRNA(Leu), cytoplasmic + 18 tRNA(Trp), cytoplasmic + 22 tRNA(Met), cytoplasmic + 11 tRNA(Cys), cytoplasmic + 13 tRNA(His), cytoplasmic + 27 tRNA(Tyr), cytoplasmic + 17 tRNA(Ala), cytoplasmic + 24 tRNA(Asn), cytoplasmic + 12 tRNA(Gln), cytoplasmic + 19 tRNA(Gly), cytoplasmic + 19 tRNA(Lys), cytoplasmic + 48 tRNA(Phe), cytoplasmic + 29 tRNA(Pro), cytoplasmic + 21 tRNA(Ser), cytoplasmic + 27 tRNA(Thr), cytoplasmic + 9 tRNA(Asp), cytoplasmic + KLMA 60055 peptide + 21 s_1583 + 24 s_1591  (cytoplasm)

15941. r_KLMA_60067_peptide_translation
   1241 ATP + 2482 H2O + 1241 GTP + 50 Val-tRNA(Val) + 45 Ile-tRNA(Ile) + 88 Leu-tRNA(Leu) + 5 Trp-tRNA(Trp) + 17 Met-tRNA(Met) + 8 Cys-tRNA(Cys) + 14 His-tRNA(His) + 32 Tyr-tRNA(Tyr) + 18 Ala-tRNA(Ala) + 30 Asn-tRNA(Asn) + 21 Gln-tRNA(Gln) + 23 Gly-tRNA(Gly) + 32 Lys-tRNA(Lys) + 34 Phe-tRNA(Phe) + 26 Pro-tRNA(Pro) + 48 Ser-tRNA(Ser) + 31 Thr-tRNA(Thr) + 23 Asp-tRNA(Asp) + 42 s_0428 + 33 s_0748 → 2482 H+ + 1241 ADP + 2482 phosphate + 1241 GDP + 50 tRNA(Val), cytoplasmic + 45 tRNA(Ile), cytoplasmic + 88 tRNA(Leu), cytoplasmic + 5 tRNA(Trp), cytoplasmic + 17 tRNA(Met), cytoplasmic + 8 tRNA(Cys), cytoplasmic + 14 tRNA(His), cytoplasmic + 32 tRNA(Tyr), cytoplasmic + 18 tRNA(Ala), cytoplasmic + 30 tRNA(Asn), cytoplasmic + 21 tRNA(Gln), cytoplasmic + 23 tRNA(Gly), cytoplasmic + 32 tRNA(Lys), cytoplasmic + 34 tRNA(Phe), cytoplasmic + 26 tRNA(Pro), cytoplasmic + 48 tRNA(Ser), cytoplasmic + 31 tRNA(Thr), cytoplasmic + 23 tRNA(Asp), cytoplasmic + KLMA 60067 peptide + 42 s_1583 + 33 s_1591  (cytoplasm)

15942. r_KLMA_60070_peptide_translation
   1443 ATP + 2886 H2O + 1443 GTP + 51 Val-tRNA(Val) + 43 Ile-tRNA(Ile) + 85 Leu-tRNA(Leu) + 16 Trp-tRNA(Trp) + 21 Met-tRNA(Met) + 9 Cys-tRNA(Cys) + 28 His-tRNA(His) + 22 Tyr-tRNA(Tyr) + 30 Ala-tRNA(Ala) + 31 Asn-tRNA(Asn) + 28 Gln-tRNA(Gln) + 30 Gly-tRNA(Gly) + 42 Lys-tRNA(Lys) + 38 Phe-tRNA(Phe) + 46 Pro-tRNA(Pro) + 64 Ser-tRNA(Ser) + 42 Thr-tRNA(Thr) + 32 Asp-tRNA(Asp) + 38 s_0428 + 25 s_0748 → 2886 H+ + 1443 ADP + 2886 phosphate + 1443 GDP + 51 tRNA(Val), cytoplasmic + 43 tRNA(Ile), cytoplasmic + 85 tRNA(Leu), cytoplasmic + 16 tRNA(Trp), cytoplasmic + 21 tRNA(Met), cytoplasmic + 9 tRNA(Cys), cytoplasmic + 28 tRNA(His), cytoplasmic + 22 tRNA(Tyr), cytoplasmic + 30 tRNA(Ala), cytoplasmic + 31 tRNA(Asn), cytoplasmic + 28 tRNA(Gln), cytoplasmic + 30 tRNA(Gly), cytoplasmic + 42 tRNA(Lys), cytoplasmic + 38 tRNA(Phe), cytoplasmic + 46 tRNA(Pro), cytoplasmic + 64 tRNA(Ser), cytoplasmic + 42 tRNA(Thr), cytoplasmic + 32 tRNA(Asp), cytoplasmic + KLMA 60070 peptide + 38 s_1583 + 25 s_1591  (cytoplasm)

15943. r_KLMA_60073_peptide_translation
   1211 ATP + 2422 H2O + 1211 GTP + 42 Val-tRNA(Val) + 38 Ile-tRNA(Ile) + 64 Leu-tRNA(Leu) + 15 Trp-tRNA(Trp) + 19 Met-tRNA(Met) + 9 Cys-tRNA(Cys) + 12 His-tRNA(His) + 21 Tyr-tRNA(Tyr) + 53 Ala-tRNA(Ala) + 21 Asn-tRNA(Asn) + 17 Gln-tRNA(Gln) + 44 Gly-tRNA(Gly) + 32 Lys-tRNA(Lys) + 38 Phe-tRNA(Phe) + 24 Pro-tRNA(Pro) + 50 Ser-tRNA(Ser) + 27 Thr-tRNA(Thr) + 24 Asp-tRNA(Asp) + 21 s_0428 + 34 s_0748 → 2422 H+ + 1211 ADP + 2422 phosphate + 1211 GDP + 42 tRNA(Val), cytoplasmic + 38 tRNA(Ile), cytoplasmic + 64 tRNA(Leu), cytoplasmic + 15 tRNA(Trp), cytoplasmic + 19 tRNA(Met), cytoplasmic + 9 tRNA(Cys), cytoplasmic + 12 tRNA(His), cytoplasmic + 21 tRNA(Tyr), cytoplasmic + 53 tRNA(Ala), cytoplasmic + 21 tRNA(Asn), cytoplasmic + 17 tRNA(Gln), cytoplasmic + 44 tRNA(Gly), cytoplasmic + 32 tRNA(Lys), cytoplasmic + 38 tRNA(Phe), cytoplasmic + 24 tRNA(Pro), cytoplasmic + 50 tRNA(Ser), cytoplasmic + 27 tRNA(Thr), cytoplasmic + 24 tRNA(Asp), cytoplasmic + KLMA 60073 peptide + 21 s_1583 + 34 s_1591  (cytoplasm)

15944. r_KLMA_60074_peptide_translation
   1165 ATP + 2330 H2O + 1165 GTP + 42 Val-tRNA(Val) + 53 Ile-tRNA(Ile) + 67 Leu-tRNA(Leu) + 10 Trp-tRNA(Trp) + 14 Met-tRNA(Met) + 8 Cys-tRNA(Cys) + 7 His-tRNA(His) + 33 Tyr-tRNA(Tyr) + 51 Ala-tRNA(Ala) + 21 Asn-tRNA(Asn) + 6 Gln-tRNA(Gln) + 47 Gly-tRNA(Gly) + 41 Lys-tRNA(Lys) + 39 Phe-tRNA(Phe) + 22 Pro-tRNA(Pro) + 42 Ser-tRNA(Ser) + 20 Thr-tRNA(Thr) + 24 Asp-tRNA(Asp) + 14 s_0428 + 21 s_0748 → 2330 H+ + 1165 ADP + 2330 phosphate + 1165 GDP + 42 tRNA(Val), cytoplasmic + 53 tRNA(Ile), cytoplasmic + 67 tRNA(Leu), cytoplasmic + 10 tRNA(Trp), cytoplasmic + 14 tRNA(Met), cytoplasmic + 8 tRNA(Cys), cytoplasmic + 7 tRNA(His), cytoplasmic + 33 tRNA(Tyr), cytoplasmic + 51 tRNA(Ala), cytoplasmic + 21 tRNA(Asn), cytoplasmic + 6 tRNA(Gln), cytoplasmic + 47 tRNA(Gly), cytoplasmic + 41 tRNA(Lys), cytoplasmic + 39 tRNA(Phe), cytoplasmic + 22 tRNA(Pro), cytoplasmic + 42 tRNA(Ser), cytoplasmic + 20 tRNA(Thr), cytoplasmic + 24 tRNA(Asp), cytoplasmic + KLMA 60074 peptide + 14 s_1583 + 21 s_1591  (cytoplasm)

15945. r_KLMA_60075_peptide_translation
   1131 ATP + 2262 H2O + 1131 GTP + 46 Val-tRNA(Val) + 34 Ile-tRNA(Ile) + 57 Leu-tRNA(Leu) + 7 Trp-tRNA(Trp) + 11 Met-tRNA(Met) + 5 Cys-tRNA(Cys) + 12 His-tRNA(His) + 17 Tyr-tRNA(Tyr) + 44 Ala-tRNA(Ala) + 26 Asn-tRNA(Asn) + 22 Gln-tRNA(Gln) + 42 Gly-tRNA(Gly) + 36 Lys-tRNA(Lys) + 23 Phe-tRNA(Phe) + 28 Pro-tRNA(Pro) + 36 Ser-tRNA(Ser) + 40 Thr-tRNA(Thr) + 28 Asp-tRNA(Asp) + 17 s_0428 + 34 s_0748 → 2262 H+ + 1131 ADP + 2262 phosphate + 1131 GDP + 46 tRNA(Val), cytoplasmic + 34 tRNA(Ile), cytoplasmic + 57 tRNA(Leu), cytoplasmic + 7 tRNA(Trp), cytoplasmic + 11 tRNA(Met), cytoplasmic + 5 tRNA(Cys), cytoplasmic + 12 tRNA(His), cytoplasmic + 17 tRNA(Tyr), cytoplasmic + 44 tRNA(Ala), cytoplasmic + 26 tRNA(Asn), cytoplasmic + 22 tRNA(Gln), cytoplasmic + 42 tRNA(Gly), cytoplasmic + 36 tRNA(Lys), cytoplasmic + 23 tRNA(Phe), cytoplasmic + 28 tRNA(Pro), cytoplasmic + 36 tRNA(Ser), cytoplasmic + 40 tRNA(Thr), cytoplasmic + 28 tRNA(Asp), cytoplasmic + KLMA 60075 peptide + 17 s_1583 + 34 s_1591  (cytoplasm)

15946. r_KLMA_60077_peptide_translation
   211 ATP + 422 H2O + 211 GTP + 12 Val-tRNA(Val) + 6 Ile-tRNA(Ile) + 5 Leu-tRNA(Leu) + Trp-tRNA(Trp) + 5 Met-tRNA(Met) + 2 Cys-tRNA(Cys) + 2 Tyr-tRNA(Tyr) + 16 Ala-tRNA(Ala) + 5 Asn-tRNA(Asn) + 2 Gln-tRNA(Gln) + 5 Gly-tRNA(Gly) + 10 Lys-tRNA(Lys) + 7 Phe-tRNA(Phe) + 4 Pro-tRNA(Pro) + 5 Ser-tRNA(Ser) + 4 Thr-tRNA(Thr) + 8 Asp-tRNA(Asp) + s_0428 + 5 s_0748 → 422 H+ + 211 ADP + 422 phosphate + 211 GDP + 12 tRNA(Val), cytoplasmic + 6 tRNA(Ile), cytoplasmic + 5 tRNA(Leu), cytoplasmic + tRNA(Trp), cytoplasmic + 5 tRNA(Met), cytoplasmic + 2 tRNA(Cys), cytoplasmic + 2 tRNA(Tyr), cytoplasmic + 16 tRNA(Ala), cytoplasmic + 5 tRNA(Asn), cytoplasmic + 2 tRNA(Gln), cytoplasmic + 5 tRNA(Gly), cytoplasmic + 10 tRNA(Lys), cytoplasmic + 7 tRNA(Phe), cytoplasmic + 4 tRNA(Pro), cytoplasmic + 5 tRNA(Ser), cytoplasmic + 4 tRNA(Thr), cytoplasmic + 8 tRNA(Asp), cytoplasmic + KLMA 60077 peptide + s_1583 + 5 s_1591  (cytoplasm)

15947. r_KLMA_60078_peptide_translation
   617 ATP + 1234 H2O + 617 GTP + 27 Val-tRNA(Val) + 19 Ile-tRNA(Ile) + 32 Leu-tRNA(Leu) + 2 Trp-tRNA(Trp) + 8 Met-tRNA(Met) + 5 Cys-tRNA(Cys) + 3 His-tRNA(His) + 9 Tyr-tRNA(Tyr) + 30 Ala-tRNA(Ala) + 10 Asn-tRNA(Asn) + 19 Gln-tRNA(Gln) + 25 Gly-tRNA(Gly) + 26 Lys-tRNA(Lys) + 9 Phe-tRNA(Phe) + 9 Pro-tRNA(Pro) + 9 Ser-tRNA(Ser) + 16 Thr-tRNA(Thr) + 19 Asp-tRNA(Asp) + 7 s_0428 + 24 s_0748 → 1234 H+ + 617 ADP + 1234 phosphate + 617 GDP + 27 tRNA(Val), cytoplasmic + 19 tRNA(Ile), cytoplasmic + 32 tRNA(Leu), cytoplasmic + 2 tRNA(Trp), cytoplasmic + 8 tRNA(Met), cytoplasmic + 5 tRNA(Cys), cytoplasmic + 3 tRNA(His), cytoplasmic + 9 tRNA(Tyr), cytoplasmic + 30 tRNA(Ala), cytoplasmic + 10 tRNA(Asn), cytoplasmic + 19 tRNA(Gln), cytoplasmic + 25 tRNA(Gly), cytoplasmic + 26 tRNA(Lys), cytoplasmic + 9 tRNA(Phe), cytoplasmic + 9 tRNA(Pro), cytoplasmic + 9 tRNA(Ser), cytoplasmic + 16 tRNA(Thr), cytoplasmic + 19 tRNA(Asp), cytoplasmic + KLMA 60078 peptide + 7 s_1583 + 24 s_1591  (cytoplasm)

15948. r_KLMA_60082_peptide_translation
   417 ATP + 834 H2O + 417 GTP + 10 Val-tRNA(Val) + 17 Ile-tRNA(Ile) + 19 Leu-tRNA(Leu) + 2 Trp-tRNA(Trp) + 10 Met-tRNA(Met) + 8 Cys-tRNA(Cys) + 4 His-tRNA(His) + 8 Tyr-tRNA(Tyr) + 19 Ala-tRNA(Ala) + 9 Asn-tRNA(Asn) + 4 Gln-tRNA(Gln) + 16 Gly-tRNA(Gly) + 8 Lys-tRNA(Lys) + 4 Phe-tRNA(Phe) + 10 Pro-tRNA(Pro) + 12 Ser-tRNA(Ser) + 10 Thr-tRNA(Thr) + 11 Asp-tRNA(Asp) + 12 s_0428 + 15 s_0748 → 834 H+ + 417 ADP + 834 phosphate + 417 GDP + 10 tRNA(Val), cytoplasmic + 17 tRNA(Ile), cytoplasmic + 19 tRNA(Leu), cytoplasmic + 2 tRNA(Trp), cytoplasmic + 10 tRNA(Met), cytoplasmic + 8 tRNA(Cys), cytoplasmic + 4 tRNA(His), cytoplasmic + 8 tRNA(Tyr), cytoplasmic + 19 tRNA(Ala), cytoplasmic + 9 tRNA(Asn), cytoplasmic + 4 tRNA(Gln), cytoplasmic + 16 tRNA(Gly), cytoplasmic + 8 tRNA(Lys), cytoplasmic + 4 tRNA(Phe), cytoplasmic + 10 tRNA(Pro), cytoplasmic + 12 tRNA(Ser), cytoplasmic + 10 tRNA(Thr), cytoplasmic + 11 tRNA(Asp), cytoplasmic + KLMA 60082 peptide + 12 s_1583 + 15 s_1591  (cytoplasm)

15949. r_KLMA_60086_peptide_translation
   685 ATP + 1370 H2O + 685 GTP + 18 Val-tRNA(Val) + 16 Ile-tRNA(Ile) + 38 Leu-tRNA(Leu) + Trp-tRNA(Trp) + 5 Met-tRNA(Met) + 14 His-tRNA(His) + 18 Tyr-tRNA(Tyr) + 16 Ala-tRNA(Ala) + 16 Asn-tRNA(Asn) + 14 Gln-tRNA(Gln) + 16 Gly-tRNA(Gly) + 27 Lys-tRNA(Lys) + 25 Phe-tRNA(Phe) + 18 Pro-tRNA(Pro) + 33 Ser-tRNA(Ser) + 11 Thr-tRNA(Thr) + 19 Asp-tRNA(Asp) + 16 s_0428 + 21 s_0748 → 1370 H+ + 685 ADP + 1370 phosphate + 685 GDP + 18 tRNA(Val), cytoplasmic + 16 tRNA(Ile), cytoplasmic + 38 tRNA(Leu), cytoplasmic + tRNA(Trp), cytoplasmic + 5 tRNA(Met), cytoplasmic + 14 tRNA(His), cytoplasmic + 18 tRNA(Tyr), cytoplasmic + 16 tRNA(Ala), cytoplasmic + 16 tRNA(Asn), cytoplasmic + 14 tRNA(Gln), cytoplasmic + 16 tRNA(Gly), cytoplasmic + 27 tRNA(Lys), cytoplasmic + 25 tRNA(Phe), cytoplasmic + 18 tRNA(Pro), cytoplasmic + 33 tRNA(Ser), cytoplasmic + 11 tRNA(Thr), cytoplasmic + 19 tRNA(Asp), cytoplasmic + KLMA 60086 peptide + 16 s_1583 + 21 s_1591  (cytoplasm)

15950. r_KLMA_60087_peptide_translation
   1899 ATP + 3798 H2O + 1899 GTP + 73 Val-tRNA(Val) + 73 Ile-tRNA(Ile) + 76 Leu-tRNA(Leu) + 3 Trp-tRNA(Trp) + 21 Met-tRNA(Met) + 9 Cys-tRNA(Cys) + 19 His-tRNA(His) + 17 Tyr-tRNA(Tyr) + 91 Ala-tRNA(Ala) + 43 Asn-tRNA(Asn) + 24 Gln-tRNA(Gln) + 84 Gly-tRNA(Gly) + 68 Lys-tRNA(Lys) + 36 Phe-tRNA(Phe) + 47 Pro-tRNA(Pro) + 51 Ser-tRNA(Ser) + 51 Thr-tRNA(Thr) + 53 Asp-tRNA(Asp) + 42 s_0428 + 68 s_0748 → 3798 H+ + 1899 ADP + 3798 phosphate + 1899 GDP + 73 tRNA(Val), cytoplasmic + 73 tRNA(Ile), cytoplasmic + 76 tRNA(Leu), cytoplasmic + 3 tRNA(Trp), cytoplasmic + 21 tRNA(Met), cytoplasmic + 9 tRNA(Cys), cytoplasmic + 19 tRNA(His), cytoplasmic + 17 tRNA(Tyr), cytoplasmic + 91 tRNA(Ala), cytoplasmic + 43 tRNA(Asn), cytoplasmic + 24 tRNA(Gln), cytoplasmic + 84 tRNA(Gly), cytoplasmic + 68 tRNA(Lys), cytoplasmic + 36 tRNA(Phe), cytoplasmic + 47 tRNA(Pro), cytoplasmic + 51 tRNA(Ser), cytoplasmic + 51 tRNA(Thr), cytoplasmic + 53 tRNA(Asp), cytoplasmic + KLMA 60087 peptide + 42 s_1583 + 68 s_1591  (cytoplasm)

15951. r_KLMA_60090_peptide_translation
   871 ATP + 1742 H2O + 871 GTP + 20 Val-tRNA(Val) + 13 Ile-tRNA(Ile) + 35 Leu-tRNA(Leu) + 3 Trp-tRNA(Trp) + 7 Met-tRNA(Met) + 4 Cys-tRNA(Cys) + 9 His-tRNA(His) + 10 Tyr-tRNA(Tyr) + 21 Ala-tRNA(Ala) + 14 Asn-tRNA(Asn) + 19 Gln-tRNA(Gln) + 20 Gly-tRNA(Gly) + 44 Lys-tRNA(Lys) + 18 Phe-tRNA(Phe) + 21 Pro-tRNA(Pro) + 41 Ser-tRNA(Ser) + 25 Thr-tRNA(Thr) + 45 Asp-tRNA(Asp) + 29 s_0428 + 37 s_0748 → 1742 H+ + 871 ADP + 1742 phosphate + 871 GDP + 20 tRNA(Val), cytoplasmic + 13 tRNA(Ile), cytoplasmic + 35 tRNA(Leu), cytoplasmic + 3 tRNA(Trp), cytoplasmic + 7 tRNA(Met), cytoplasmic + 4 tRNA(Cys), cytoplasmic + 9 tRNA(His), cytoplasmic + 10 tRNA(Tyr), cytoplasmic + 21 tRNA(Ala), cytoplasmic + 14 tRNA(Asn), cytoplasmic + 19 tRNA(Gln), cytoplasmic + 20 tRNA(Gly), cytoplasmic + 44 tRNA(Lys), cytoplasmic + 18 tRNA(Phe), cytoplasmic + 21 tRNA(Pro), cytoplasmic + 41 tRNA(Ser), cytoplasmic + 25 tRNA(Thr), cytoplasmic + 45 tRNA(Asp), cytoplasmic + KLMA 60090 peptide + 29 s_1583 + 37 s_1591  (cytoplasm)

15952. r_KLMA_60091_peptide_translation
   381 ATP + 762 H2O + 381 GTP + 23 Val-tRNA(Val) + 7 Ile-tRNA(Ile) + 14 Leu-tRNA(Leu) + 4 Trp-tRNA(Trp) + 8 Met-tRNA(Met) + 5 Cys-tRNA(Cys) + 6 His-tRNA(His) + 6 Tyr-tRNA(Tyr) + 11 Ala-tRNA(Ala) + 9 Asn-tRNA(Asn) + 8 Gln-tRNA(Gln) + 11 Gly-tRNA(Gly) + 15 Lys-tRNA(Lys) + 8 Phe-tRNA(Phe) + 10 Pro-tRNA(Pro) + 11 Ser-tRNA(Ser) + 5 Thr-tRNA(Thr) + 12 Asp-tRNA(Asp) + 7 s_0428 + 10 s_0748 → 762 H+ + 381 ADP + 762 phosphate + 381 GDP + 23 tRNA(Val), cytoplasmic + 7 tRNA(Ile), cytoplasmic + 14 tRNA(Leu), cytoplasmic + 4 tRNA(Trp), cytoplasmic + 8 tRNA(Met), cytoplasmic + 5 tRNA(Cys), cytoplasmic + 6 tRNA(His), cytoplasmic + 6 tRNA(Tyr), cytoplasmic + 11 tRNA(Ala), cytoplasmic + 9 tRNA(Asn), cytoplasmic + 8 tRNA(Gln), cytoplasmic + 11 tRNA(Gly), cytoplasmic + 15 tRNA(Lys), cytoplasmic + 8 tRNA(Phe), cytoplasmic + 10 tRNA(Pro), cytoplasmic + 11 tRNA(Ser), cytoplasmic + 5 tRNA(Thr), cytoplasmic + 12 tRNA(Asp), cytoplasmic + KLMA 60091 peptide + 7 s_1583 + 10 s_1591  (cytoplasm)

15953. r_KLMA_60104_peptide_translation
   901 ATP + 1802 H2O + 901 GTP + 24 Val-tRNA(Val) + 21 Ile-tRNA(Ile) + 57 Leu-tRNA(Leu) + 6 Trp-tRNA(Trp) + 11 Met-tRNA(Met) + 5 Cys-tRNA(Cys) + 4 His-tRNA(His) + 12 Tyr-tRNA(Tyr) + 34 Ala-tRNA(Ala) + 29 Asn-tRNA(Asn) + 27 Gln-tRNA(Gln) + 14 Gly-tRNA(Gly) + 34 Lys-tRNA(Lys) + 16 Phe-tRNA(Phe) + 15 Pro-tRNA(Pro) + 41 Ser-tRNA(Ser) + 33 Thr-tRNA(Thr) + 18 Asp-tRNA(Asp) + 11 s_0428 + 38 s_0748 → 1802 H+ + 901 ADP + 1802 phosphate + 901 GDP + 24 tRNA(Val), cytoplasmic + 21 tRNA(Ile), cytoplasmic + 57 tRNA(Leu), cytoplasmic + 6 tRNA(Trp), cytoplasmic + 11 tRNA(Met), cytoplasmic + 5 tRNA(Cys), cytoplasmic + 4 tRNA(His), cytoplasmic + 12 tRNA(Tyr), cytoplasmic + 34 tRNA(Ala), cytoplasmic + 29 tRNA(Asn), cytoplasmic + 27 tRNA(Gln), cytoplasmic + 14 tRNA(Gly), cytoplasmic + 34 tRNA(Lys), cytoplasmic + 16 tRNA(Phe), cytoplasmic + 15 tRNA(Pro), cytoplasmic + 41 tRNA(Ser), cytoplasmic + 33 tRNA(Thr), cytoplasmic + 18 tRNA(Asp), cytoplasmic + KLMA 60104 peptide + 11 s_1583 + 38 s_1591  (cytoplasm)

15954. r_KLMA_60113_peptide_translation
   837 ATP + 1674 H2O + 837 GTP + 28 Val-tRNA(Val) + 38 Ile-tRNA(Ile) + 55 Leu-tRNA(Leu) + 20 Trp-tRNA(Trp) + 6 Met-tRNA(Met) + 6 Cys-tRNA(Cys) + 8 His-tRNA(His) + 27 Tyr-tRNA(Tyr) + 22 Ala-tRNA(Ala) + 18 Asn-tRNA(Asn) + 15 Gln-tRNA(Gln) + 15 Gly-tRNA(Gly) + 18 Lys-tRNA(Lys) + 37 Phe-tRNA(Phe) + 20 Pro-tRNA(Pro) + 32 Ser-tRNA(Ser) + 25 Thr-tRNA(Thr) + 10 Asp-tRNA(Asp) + 10 s_0428 + 8 s_0748 → 1674 H+ + 837 ADP + 1674 phosphate + 837 GDP + 28 tRNA(Val), cytoplasmic + 38 tRNA(Ile), cytoplasmic + 55 tRNA(Leu), cytoplasmic + 20 tRNA(Trp), cytoplasmic + 6 tRNA(Met), cytoplasmic + 6 tRNA(Cys), cytoplasmic + 8 tRNA(His), cytoplasmic + 27 tRNA(Tyr), cytoplasmic + 22 tRNA(Ala), cytoplasmic + 18 tRNA(Asn), cytoplasmic + 15 tRNA(Gln), cytoplasmic + 15 tRNA(Gly), cytoplasmic + 18 tRNA(Lys), cytoplasmic + 37 tRNA(Phe), cytoplasmic + 20 tRNA(Pro), cytoplasmic + 32 tRNA(Ser), cytoplasmic + 25 tRNA(Thr), cytoplasmic + 10 tRNA(Asp), cytoplasmic + KLMA 60113 peptide + 10 s_1583 + 8 s_1591  (cytoplasm)

15955. r_KLMA_60114_peptide_translation
   845 ATP + 1690 H2O + 845 GTP + 29 Val-tRNA(Val) + 22 Ile-tRNA(Ile) + 51 Leu-tRNA(Leu) + Trp-tRNA(Trp) + 9 Met-tRNA(Met) + 4 Cys-tRNA(Cys) + 11 His-tRNA(His) + 12 Tyr-tRNA(Tyr) + 35 Ala-tRNA(Ala) + 22 Asn-tRNA(Asn) + 12 Gln-tRNA(Gln) + 24 Gly-tRNA(Gly) + 28 Lys-tRNA(Lys) + 14 Phe-tRNA(Phe) + 27 Pro-tRNA(Pro) + 30 Ser-tRNA(Ser) + 16 Thr-tRNA(Thr) + 25 Asp-tRNA(Asp) + 23 s_0428 + 27 s_0748 → 1690 H+ + 845 ADP + 1690 phosphate + 845 GDP + 29 tRNA(Val), cytoplasmic + 22 tRNA(Ile), cytoplasmic + 51 tRNA(Leu), cytoplasmic + tRNA(Trp), cytoplasmic + 9 tRNA(Met), cytoplasmic + 4 tRNA(Cys), cytoplasmic + 11 tRNA(His), cytoplasmic + 12 tRNA(Tyr), cytoplasmic + 35 tRNA(Ala), cytoplasmic + 22 tRNA(Asn), cytoplasmic + 12 tRNA(Gln), cytoplasmic + 24 tRNA(Gly), cytoplasmic + 28 tRNA(Lys), cytoplasmic + 14 tRNA(Phe), cytoplasmic + 27 tRNA(Pro), cytoplasmic + 30 tRNA(Ser), cytoplasmic + 16 tRNA(Thr), cytoplasmic + 25 tRNA(Asp), cytoplasmic + KLMA 60114 peptide + 23 s_1583 + 27 s_1591  (cytoplasm)

15956. r_KLMA_60125_peptide_translation
   999 ATP + 1998 H2O + 999 GTP + 43 Val-tRNA(Val) + 26 Ile-tRNA(Ile) + 37 Leu-tRNA(Leu) + 4 Trp-tRNA(Trp) + 12 Met-tRNA(Met) + 10 Cys-tRNA(Cys) + 5 His-tRNA(His) + 15 Tyr-tRNA(Tyr) + 58 Ala-tRNA(Ala) + 21 Asn-tRNA(Asn) + 14 Gln-tRNA(Gln) + 39 Gly-tRNA(Gly) + 32 Lys-tRNA(Lys) + 22 Phe-tRNA(Phe) + 23 Pro-tRNA(Pro) + 24 Ser-tRNA(Ser) + 41 Thr-tRNA(Thr) + 20 Asp-tRNA(Asp) + 18 s_0428 + 35 s_0748 → 1998 H+ + 999 ADP + 1998 phosphate + 999 GDP + 43 tRNA(Val), cytoplasmic + 26 tRNA(Ile), cytoplasmic + 37 tRNA(Leu), cytoplasmic + 4 tRNA(Trp), cytoplasmic + 12 tRNA(Met), cytoplasmic + 10 tRNA(Cys), cytoplasmic + 5 tRNA(His), cytoplasmic + 15 tRNA(Tyr), cytoplasmic + 58 tRNA(Ala), cytoplasmic + 21 tRNA(Asn), cytoplasmic + 14 tRNA(Gln), cytoplasmic + 39 tRNA(Gly), cytoplasmic + 32 tRNA(Lys), cytoplasmic + 22 tRNA(Phe), cytoplasmic + 23 tRNA(Pro), cytoplasmic + 24 tRNA(Ser), cytoplasmic + 41 tRNA(Thr), cytoplasmic + 20 tRNA(Asp), cytoplasmic + KLMA 60125 peptide + 18 s_1583 + 35 s_1591  (cytoplasm)

15957. r_KLMA_60130_peptide_translation
   445 ATP + 890 H2O + 445 GTP + 21 Val-tRNA(Val) + 13 Ile-tRNA(Ile) + 22 Leu-tRNA(Leu) + 4 Trp-tRNA(Trp) + 4 Met-tRNA(Met) + 4 Cys-tRNA(Cys) + 7 His-tRNA(His) + 2 Tyr-tRNA(Tyr) + 20 Ala-tRNA(Ala) + 12 Asn-tRNA(Asn) + 19 Gln-tRNA(Gln) + 21 Gly-tRNA(Gly) + 8 Lys-tRNA(Lys) + 6 Phe-tRNA(Phe) + 8 Pro-tRNA(Pro) + 10 Ser-tRNA(Ser) + 12 Thr-tRNA(Thr) + 12 Asp-tRNA(Asp) + 9 s_0428 + 8 s_0748 → 890 H+ + 445 ADP + 890 phosphate + 445 GDP + 21 tRNA(Val), cytoplasmic + 13 tRNA(Ile), cytoplasmic + 22 tRNA(Leu), cytoplasmic + 4 tRNA(Trp), cytoplasmic + 4 tRNA(Met), cytoplasmic + 4 tRNA(Cys), cytoplasmic + 7 tRNA(His), cytoplasmic + 2 tRNA(Tyr), cytoplasmic + 20 tRNA(Ala), cytoplasmic + 12 tRNA(Asn), cytoplasmic + 19 tRNA(Gln), cytoplasmic + 21 tRNA(Gly), cytoplasmic + 8 tRNA(Lys), cytoplasmic + 6 tRNA(Phe), cytoplasmic + 8 tRNA(Pro), cytoplasmic + 10 tRNA(Ser), cytoplasmic + 12 tRNA(Thr), cytoplasmic + 12 tRNA(Asp), cytoplasmic + KLMA 60130 peptide + 9 s_1583 + 8 s_1591  (cytoplasm)

15958. r_KLMA_60131_peptide_translation
   577 ATP + 1154 H2O + 577 GTP + 19 Val-tRNA(Val) + 22 Ile-tRNA(Ile) + 20 Leu-tRNA(Leu) + 6 Trp-tRNA(Trp) + 4 Met-tRNA(Met) + 2 Cys-tRNA(Cys) + 7 His-tRNA(His) + 9 Tyr-tRNA(Tyr) + 25 Ala-tRNA(Ala) + 16 Asn-tRNA(Asn) + 7 Gln-tRNA(Gln) + 16 Gly-tRNA(Gly) + 28 Lys-tRNA(Lys) + 11 Phe-tRNA(Phe) + 18 Pro-tRNA(Pro) + 10 Ser-tRNA(Ser) + 16 Thr-tRNA(Thr) + 22 Asp-tRNA(Asp) + 7 s_0428 + 23 s_0748 → 1154 H+ + 577 ADP + 1154 phosphate + 577 GDP + 19 tRNA(Val), cytoplasmic + 22 tRNA(Ile), cytoplasmic + 20 tRNA(Leu), cytoplasmic + 6 tRNA(Trp), cytoplasmic + 4 tRNA(Met), cytoplasmic + 2 tRNA(Cys), cytoplasmic + 7 tRNA(His), cytoplasmic + 9 tRNA(Tyr), cytoplasmic + 25 tRNA(Ala), cytoplasmic + 16 tRNA(Asn), cytoplasmic + 7 tRNA(Gln), cytoplasmic + 16 tRNA(Gly), cytoplasmic + 28 tRNA(Lys), cytoplasmic + 11 tRNA(Phe), cytoplasmic + 18 tRNA(Pro), cytoplasmic + 10 tRNA(Ser), cytoplasmic + 16 tRNA(Thr), cytoplasmic + 22 tRNA(Asp), cytoplasmic + KLMA 60131 peptide + 7 s_1583 + 23 s_1591  (cytoplasm)

15959. r_KLMA_60162_peptide_translation
   1069 ATP + 2138 H2O + 1069 GTP + 40 Val-tRNA(Val) + 30 Ile-tRNA(Ile) + 36 Leu-tRNA(Leu) + 6 Trp-tRNA(Trp) + 16 Met-tRNA(Met) + 4 Cys-tRNA(Cys) + 17 His-tRNA(His) + 9 Tyr-tRNA(Tyr) + 27 Ala-tRNA(Ala) + 25 Asn-tRNA(Asn) + 9 Gln-tRNA(Gln) + 33 Gly-tRNA(Gly) + 37 Lys-tRNA(Lys) + 11 Phe-tRNA(Phe) + 28 Pro-tRNA(Pro) + 47 Ser-tRNA(Ser) + 31 Thr-tRNA(Thr) + 71 Asp-tRNA(Asp) + 20 s_0428 + 37 s_0748 → 2138 H+ + 1069 ADP + 2138 phosphate + 1069 GDP + 40 tRNA(Val), cytoplasmic + 30 tRNA(Ile), cytoplasmic + 36 tRNA(Leu), cytoplasmic + 6 tRNA(Trp), cytoplasmic + 16 tRNA(Met), cytoplasmic + 4 tRNA(Cys), cytoplasmic + 17 tRNA(His), cytoplasmic + 9 tRNA(Tyr), cytoplasmic + 27 tRNA(Ala), cytoplasmic + 25 tRNA(Asn), cytoplasmic + 9 tRNA(Gln), cytoplasmic + 33 tRNA(Gly), cytoplasmic + 37 tRNA(Lys), cytoplasmic + 11 tRNA(Phe), cytoplasmic + 28 tRNA(Pro), cytoplasmic + 47 tRNA(Ser), cytoplasmic + 31 tRNA(Thr), cytoplasmic + 71 tRNA(Asp), cytoplasmic + KLMA 60162 peptide + 20 s_1583 + 37 s_1591  (cytoplasm)

15960. r_KLMA_60164_peptide_translation
   541 ATP + 1082 H2O + 541 GTP + 18 Val-tRNA(Val) + 16 Ile-tRNA(Ile) + 13 Leu-tRNA(Leu) + 8 Trp-tRNA(Trp) + 5 Met-tRNA(Met) + 6 Cys-tRNA(Cys) + 4 His-tRNA(His) + 6 Tyr-tRNA(Tyr) + 24 Ala-tRNA(Ala) + 15 Asn-tRNA(Asn) + 14 Gln-tRNA(Gln) + 16 Gly-tRNA(Gly) + 23 Lys-tRNA(Lys) + 8 Phe-tRNA(Phe) + 19 Pro-tRNA(Pro) + 18 Ser-tRNA(Ser) + 11 Thr-tRNA(Thr) + 20 Asp-tRNA(Asp) + 11 s_0428 + 15 s_0748 → 1082 H+ + 541 ADP + 1082 phosphate + 541 GDP + 18 tRNA(Val), cytoplasmic + 16 tRNA(Ile), cytoplasmic + 13 tRNA(Leu), cytoplasmic + 8 tRNA(Trp), cytoplasmic + 5 tRNA(Met), cytoplasmic + 6 tRNA(Cys), cytoplasmic + 4 tRNA(His), cytoplasmic + 6 tRNA(Tyr), cytoplasmic + 24 tRNA(Ala), cytoplasmic + 15 tRNA(Asn), cytoplasmic + 14 tRNA(Gln), cytoplasmic + 16 tRNA(Gly), cytoplasmic + 23 tRNA(Lys), cytoplasmic + 8 tRNA(Phe), cytoplasmic + 19 tRNA(Pro), cytoplasmic + 18 tRNA(Ser), cytoplasmic + 11 tRNA(Thr), cytoplasmic + 20 tRNA(Asp), cytoplasmic + KLMA 60164 peptide + 11 s_1583 + 15 s_1591  (cytoplasm)

15961. r_KLMA_60167_peptide_translation
   679 ATP + 1358 H2O + 679 GTP + 32 Val-tRNA(Val) + 20 Ile-tRNA(Ile) + 33 Leu-tRNA(Leu) + 5 Met-tRNA(Met) + Cys-tRNA(Cys) + 7 His-tRNA(His) + 4 Tyr-tRNA(Tyr) + 28 Ala-tRNA(Ala) + 16 Asn-tRNA(Asn) + 11 Gln-tRNA(Gln) + 31 Gly-tRNA(Gly) + 24 Lys-tRNA(Lys) + 13 Phe-tRNA(Phe) + 17 Pro-tRNA(Pro) + 22 Ser-tRNA(Ser) + 25 Thr-tRNA(Thr) + 16 Asp-tRNA(Asp) + 13 s_0428 + 21 s_0748 → 1358 H+ + 679 ADP + 1358 phosphate + 679 GDP + 32 tRNA(Val), cytoplasmic + 20 tRNA(Ile), cytoplasmic + 33 tRNA(Leu), cytoplasmic + 5 tRNA(Met), cytoplasmic + tRNA(Cys), cytoplasmic + 7 tRNA(His), cytoplasmic + 4 tRNA(Tyr), cytoplasmic + 28 tRNA(Ala), cytoplasmic + 16 tRNA(Asn), cytoplasmic + 11 tRNA(Gln), cytoplasmic + 31 tRNA(Gly), cytoplasmic + 24 tRNA(Lys), cytoplasmic + 13 tRNA(Phe), cytoplasmic + 17 tRNA(Pro), cytoplasmic + 22 tRNA(Ser), cytoplasmic + 25 tRNA(Thr), cytoplasmic + 16 tRNA(Asp), cytoplasmic + KLMA 60167 peptide + 13 s_1583 + 21 s_1591  (cytoplasm)

15962. r_KLMA_60176_peptide_translation
   783 ATP + 1566 H2O + 783 GTP + 25 Val-tRNA(Val) + 16 Ile-tRNA(Ile) + 34 Leu-tRNA(Leu) + 4 Trp-tRNA(Trp) + 2 Met-tRNA(Met) + Cys-tRNA(Cys) + 20 His-tRNA(His) + 17 Tyr-tRNA(Tyr) + 26 Ala-tRNA(Ala) + 8 Asn-tRNA(Asn) + 17 Gln-tRNA(Gln) + 23 Gly-tRNA(Gly) + 22 Lys-tRNA(Lys) + 21 Phe-tRNA(Phe) + 30 Pro-tRNA(Pro) + 25 Ser-tRNA(Ser) + 20 Thr-tRNA(Thr) + 29 Asp-tRNA(Asp) + 26 s_0428 + 25 s_0748 → 1566 H+ + 783 ADP + 1566 phosphate + 783 GDP + 25 tRNA(Val), cytoplasmic + 16 tRNA(Ile), cytoplasmic + 34 tRNA(Leu), cytoplasmic + 4 tRNA(Trp), cytoplasmic + 2 tRNA(Met), cytoplasmic + tRNA(Cys), cytoplasmic + 20 tRNA(His), cytoplasmic + 17 tRNA(Tyr), cytoplasmic + 26 tRNA(Ala), cytoplasmic + 8 tRNA(Asn), cytoplasmic + 17 tRNA(Gln), cytoplasmic + 23 tRNA(Gly), cytoplasmic + 22 tRNA(Lys), cytoplasmic + 21 tRNA(Phe), cytoplasmic + 30 tRNA(Pro), cytoplasmic + 25 tRNA(Ser), cytoplasmic + 20 tRNA(Thr), cytoplasmic + 29 tRNA(Asp), cytoplasmic + KLMA 60176 peptide + 26 s_1583 + 25 s_1591  (cytoplasm)

15963. r_KLMA_60180_peptide_translation
   1229 ATP + 2458 H2O + 1229 GTP + 38 Val-tRNA(Val) + 45 Ile-tRNA(Ile) + 58 Leu-tRNA(Leu) + 9 Trp-tRNA(Trp) + 16 Met-tRNA(Met) + 9 Cys-tRNA(Cys) + 7 His-tRNA(His) + 15 Tyr-tRNA(Tyr) + 49 Ala-tRNA(Ala) + 25 Asn-tRNA(Asn) + 24 Gln-tRNA(Gln) + 50 Gly-tRNA(Gly) + 27 Lys-tRNA(Lys) + 41 Phe-tRNA(Phe) + 22 Pro-tRNA(Pro) + 54 Ser-tRNA(Ser) + 37 Thr-tRNA(Thr) + 28 Asp-tRNA(Asp) + 25 s_0428 + 35 s_0748 → 2458 H+ + 1229 ADP + 2458 phosphate + 1229 GDP + 38 tRNA(Val), cytoplasmic + 45 tRNA(Ile), cytoplasmic + 58 tRNA(Leu), cytoplasmic + 9 tRNA(Trp), cytoplasmic + 16 tRNA(Met), cytoplasmic + 9 tRNA(Cys), cytoplasmic + 7 tRNA(His), cytoplasmic + 15 tRNA(Tyr), cytoplasmic + 49 tRNA(Ala), cytoplasmic + 25 tRNA(Asn), cytoplasmic + 24 tRNA(Gln), cytoplasmic + 50 tRNA(Gly), cytoplasmic + 27 tRNA(Lys), cytoplasmic + 41 tRNA(Phe), cytoplasmic + 22 tRNA(Pro), cytoplasmic + 54 tRNA(Ser), cytoplasmic + 37 tRNA(Thr), cytoplasmic + 28 tRNA(Asp), cytoplasmic + KLMA 60180 peptide + 25 s_1583 + 35 s_1591  (cytoplasm)

15964. r_KLMA_60181_peptide_translation
   891 ATP + 1782 H2O + 891 GTP + 40 Val-tRNA(Val) + 28 Ile-tRNA(Ile) + 40 Leu-tRNA(Leu) + 3 Trp-tRNA(Trp) + 10 Met-tRNA(Met) + 7 Cys-tRNA(Cys) + 5 His-tRNA(His) + 8 Tyr-tRNA(Tyr) + 46 Ala-tRNA(Ala) + 25 Asn-tRNA(Asn) + 17 Gln-tRNA(Gln) + 32 Gly-tRNA(Gly) + 31 Lys-tRNA(Lys) + 17 Phe-tRNA(Phe) + 13 Pro-tRNA(Pro) + 31 Ser-tRNA(Ser) + 29 Thr-tRNA(Thr) + 32 Asp-tRNA(Asp) + 12 s_0428 + 19 s_0748 → 1782 H+ + 891 ADP + 1782 phosphate + 891 GDP + 40 tRNA(Val), cytoplasmic + 28 tRNA(Ile), cytoplasmic + 40 tRNA(Leu), cytoplasmic + 3 tRNA(Trp), cytoplasmic + 10 tRNA(Met), cytoplasmic + 7 tRNA(Cys), cytoplasmic + 5 tRNA(His), cytoplasmic + 8 tRNA(Tyr), cytoplasmic + 46 tRNA(Ala), cytoplasmic + 25 tRNA(Asn), cytoplasmic + 17 tRNA(Gln), cytoplasmic + 32 tRNA(Gly), cytoplasmic + 31 tRNA(Lys), cytoplasmic + 17 tRNA(Phe), cytoplasmic + 13 tRNA(Pro), cytoplasmic + 31 tRNA(Ser), cytoplasmic + 29 tRNA(Thr), cytoplasmic + 32 tRNA(Asp), cytoplasmic + KLMA 60181 peptide + 12 s_1583 + 19 s_1591  (cytoplasm)

15965. r_KLMA_60187_peptide_translation
   1253 ATP + 2506 H2O + 1253 GTP + 61 Val-tRNA(Val) + 30 Ile-tRNA(Ile) + 46 Leu-tRNA(Leu) + 10 Trp-tRNA(Trp) + 21 Met-tRNA(Met) + 5 Cys-tRNA(Cys) + 21 His-tRNA(His) + 28 Tyr-tRNA(Tyr) + 27 Ala-tRNA(Ala) + 47 Asn-tRNA(Asn) + 19 Gln-tRNA(Gln) + 41 Gly-tRNA(Gly) + 39 Lys-tRNA(Lys) + 30 Phe-tRNA(Phe) + 31 Pro-tRNA(Pro) + 24 Ser-tRNA(Ser) + 46 Thr-tRNA(Thr) + 52 Asp-tRNA(Asp) + 11 s_0428 + 37 s_0748 → 2506 H+ + 1253 ADP + 2506 phosphate + 1253 GDP + 61 tRNA(Val), cytoplasmic + 30 tRNA(Ile), cytoplasmic + 46 tRNA(Leu), cytoplasmic + 10 tRNA(Trp), cytoplasmic + 21 tRNA(Met), cytoplasmic + 5 tRNA(Cys), cytoplasmic + 21 tRNA(His), cytoplasmic + 28 tRNA(Tyr), cytoplasmic + 27 tRNA(Ala), cytoplasmic + 47 tRNA(Asn), cytoplasmic + 19 tRNA(Gln), cytoplasmic + 41 tRNA(Gly), cytoplasmic + 39 tRNA(Lys), cytoplasmic + 30 tRNA(Phe), cytoplasmic + 31 tRNA(Pro), cytoplasmic + 24 tRNA(Ser), cytoplasmic + 46 tRNA(Thr), cytoplasmic + 52 tRNA(Asp), cytoplasmic + KLMA 60187 peptide + 11 s_1583 + 37 s_1591  (cytoplasm)

15966. r_KLMA_60192_peptide_translation
   1743 ATP + 3486 H2O + 1743 GTP + 63 Val-tRNA(Val) + 61 Ile-tRNA(Ile) + 97 Leu-tRNA(Leu) + 14 Trp-tRNA(Trp) + 32 Met-tRNA(Met) + 8 Cys-tRNA(Cys) + 23 His-tRNA(His) + 30 Tyr-tRNA(Tyr) + 49 Ala-tRNA(Ala) + 42 Asn-tRNA(Asn) + 30 Gln-tRNA(Gln) + 50 Gly-tRNA(Gly) + 40 Lys-tRNA(Lys) + 51 Phe-tRNA(Phe) + 25 Pro-tRNA(Pro) + 73 Ser-tRNA(Ser) + 38 Thr-tRNA(Thr) + 46 Asp-tRNA(Asp) + 37 s_0428 + 62 s_0748 → 3486 H+ + 1743 ADP + 3486 phosphate + 1743 GDP + 63 tRNA(Val), cytoplasmic + 61 tRNA(Ile), cytoplasmic + 97 tRNA(Leu), cytoplasmic + 14 tRNA(Trp), cytoplasmic + 32 tRNA(Met), cytoplasmic + 8 tRNA(Cys), cytoplasmic + 23 tRNA(His), cytoplasmic + 30 tRNA(Tyr), cytoplasmic + 49 tRNA(Ala), cytoplasmic + 42 tRNA(Asn), cytoplasmic + 30 tRNA(Gln), cytoplasmic + 50 tRNA(Gly), cytoplasmic + 40 tRNA(Lys), cytoplasmic + 51 tRNA(Phe), cytoplasmic + 25 tRNA(Pro), cytoplasmic + 73 tRNA(Ser), cytoplasmic + 38 tRNA(Thr), cytoplasmic + 46 tRNA(Asp), cytoplasmic + KLMA 60192 peptide + 37 s_1583 + 62 s_1591  (cytoplasm)

15967. r_KLMA_60198_peptide_translation
   143 ATP + 286 H2O + 143 GTP + 8 Val-tRNA(Val) + 8 Ile-tRNA(Ile) + 6 Leu-tRNA(Leu) + 2 Met-tRNA(Met) + Cys-tRNA(Cys) + His-tRNA(His) + 3 Tyr-tRNA(Tyr) + 6 Ala-tRNA(Ala) + 2 Asn-tRNA(Asn) + 5 Gln-tRNA(Gln) + 5 Gly-tRNA(Gly) + 10 Lys-tRNA(Lys) + 4 Phe-tRNA(Phe) + 3 Pro-tRNA(Pro) + Thr-tRNA(Thr) + Asp-tRNA(Asp) + s_0428 + 4 s_0748 → 286 H+ + 143 ADP + 286 phosphate + 143 GDP + 8 tRNA(Val), cytoplasmic + 8 tRNA(Ile), cytoplasmic + 6 tRNA(Leu), cytoplasmic + 2 tRNA(Met), cytoplasmic + tRNA(Cys), cytoplasmic + tRNA(His), cytoplasmic + 3 tRNA(Tyr), cytoplasmic + 6 tRNA(Ala), cytoplasmic + 2 tRNA(Asn), cytoplasmic + 5 tRNA(Gln), cytoplasmic + 5 tRNA(Gly), cytoplasmic + 10 tRNA(Lys), cytoplasmic + 4 tRNA(Phe), cytoplasmic + 3 tRNA(Pro), cytoplasmic + tRNA(Thr), cytoplasmic + tRNA(Asp), cytoplasmic + KLMA 60198 peptide + s_1583 + 4 s_1591  (cytoplasm)

15968. r_KLMA_60206_peptide_translation
   293 ATP + 586 H2O + 293 GTP + 10 Val-tRNA(Val) + 7 Ile-tRNA(Ile) + 13 Leu-tRNA(Leu) + 2 Trp-tRNA(Trp) + 3 Met-tRNA(Met) + 2 Cys-tRNA(Cys) + 4 His-tRNA(His) + 7 Tyr-tRNA(Tyr) + 8 Ala-tRNA(Ala) + 7 Asn-tRNA(Asn) + 3 Gln-tRNA(Gln) + 9 Gly-tRNA(Gly) + 11 Lys-tRNA(Lys) + 8 Phe-tRNA(Phe) + 8 Pro-tRNA(Pro) + 10 Ser-tRNA(Ser) + 12 Thr-tRNA(Thr) + 8 Asp-tRNA(Asp) + 6 s_0428 + 8 s_0748 → 586 H+ + 293 ADP + 586 phosphate + 293 GDP + 10 tRNA(Val), cytoplasmic + 7 tRNA(Ile), cytoplasmic + 13 tRNA(Leu), cytoplasmic + 2 tRNA(Trp), cytoplasmic + 3 tRNA(Met), cytoplasmic + 2 tRNA(Cys), cytoplasmic + 4 tRNA(His), cytoplasmic + 7 tRNA(Tyr), cytoplasmic + 8 tRNA(Ala), cytoplasmic + 7 tRNA(Asn), cytoplasmic + 3 tRNA(Gln), cytoplasmic + 9 tRNA(Gly), cytoplasmic + 11 tRNA(Lys), cytoplasmic + 8 tRNA(Phe), cytoplasmic + 8 tRNA(Pro), cytoplasmic + 10 tRNA(Ser), cytoplasmic + 12 tRNA(Thr), cytoplasmic + 8 tRNA(Asp), cytoplasmic + KLMA 60206 peptide + 6 s_1583 + 8 s_1591  (cytoplasm)

15969. r_KLMA_60219_peptide_translation
   1005 ATP + 2010 H2O + 1005 GTP + 47 Val-tRNA(Val) + 37 Ile-tRNA(Ile) + 38 Leu-tRNA(Leu) + 2 Trp-tRNA(Trp) + 14 Met-tRNA(Met) + 6 Cys-tRNA(Cys) + 6 His-tRNA(His) + 15 Tyr-tRNA(Tyr) + 40 Ala-tRNA(Ala) + 28 Asn-tRNA(Asn) + 11 Gln-tRNA(Gln) + 35 Gly-tRNA(Gly) + 35 Lys-tRNA(Lys) + 14 Phe-tRNA(Phe) + 25 Pro-tRNA(Pro) + 23 Ser-tRNA(Ser) + 42 Thr-tRNA(Thr) + 33 Asp-tRNA(Asp) + 23 s_0428 + 28 s_0748 → 2010 H+ + 1005 ADP + 2010 phosphate + 1005 GDP + 47 tRNA(Val), cytoplasmic + 37 tRNA(Ile), cytoplasmic + 38 tRNA(Leu), cytoplasmic + 2 tRNA(Trp), cytoplasmic + 14 tRNA(Met), cytoplasmic + 6 tRNA(Cys), cytoplasmic + 6 tRNA(His), cytoplasmic + 15 tRNA(Tyr), cytoplasmic + 40 tRNA(Ala), cytoplasmic + 28 tRNA(Asn), cytoplasmic + 11 tRNA(Gln), cytoplasmic + 35 tRNA(Gly), cytoplasmic + 35 tRNA(Lys), cytoplasmic + 14 tRNA(Phe), cytoplasmic + 25 tRNA(Pro), cytoplasmic + 23 tRNA(Ser), cytoplasmic + 42 tRNA(Thr), cytoplasmic + 33 tRNA(Asp), cytoplasmic + KLMA 60219 peptide + 23 s_1583 + 28 s_1591  (cytoplasm)

15970. r_KLMA_60221_peptide_translation
   1149 ATP + 2298 H2O + 1149 GTP + 49 Val-tRNA(Val) + 47 Ile-tRNA(Ile) + 54 Leu-tRNA(Leu) + 15 Trp-tRNA(Trp) + 7 Met-tRNA(Met) + 15 Cys-tRNA(Cys) + 10 His-tRNA(His) + 27 Tyr-tRNA(Tyr) + 48 Ala-tRNA(Ala) + 24 Asn-tRNA(Asn) + 12 Gln-tRNA(Gln) + 50 Gly-tRNA(Gly) + 22 Lys-tRNA(Lys) + 34 Phe-tRNA(Phe) + 22 Pro-tRNA(Pro) + 46 Ser-tRNA(Ser) + 32 Thr-tRNA(Thr) + 18 Asp-tRNA(Asp) + 21 s_0428 + 21 s_0748 → 2298 H+ + 1149 ADP + 2298 phosphate + 1149 GDP + 49 tRNA(Val), cytoplasmic + 47 tRNA(Ile), cytoplasmic + 54 tRNA(Leu), cytoplasmic + 15 tRNA(Trp), cytoplasmic + 7 tRNA(Met), cytoplasmic + 15 tRNA(Cys), cytoplasmic + 10 tRNA(His), cytoplasmic + 27 tRNA(Tyr), cytoplasmic + 48 tRNA(Ala), cytoplasmic + 24 tRNA(Asn), cytoplasmic + 12 tRNA(Gln), cytoplasmic + 50 tRNA(Gly), cytoplasmic + 22 tRNA(Lys), cytoplasmic + 34 tRNA(Phe), cytoplasmic + 22 tRNA(Pro), cytoplasmic + 46 tRNA(Ser), cytoplasmic + 32 tRNA(Thr), cytoplasmic + 18 tRNA(Asp), cytoplasmic + KLMA 60221 peptide + 21 s_1583 + 21 s_1591  (cytoplasm)

15971. r_KLMA_60222_peptide_translation
   871 ATP + 1742 H2O + 871 GTP + 30 Val-tRNA(Val) + 22 Ile-tRNA(Ile) + 40 Leu-tRNA(Leu) + 2 Trp-tRNA(Trp) + 6 Met-tRNA(Met) + 13 Cys-tRNA(Cys) + 16 His-tRNA(His) + 23 Tyr-tRNA(Tyr) + 31 Ala-tRNA(Ala) + 19 Asn-tRNA(Asn) + 13 Gln-tRNA(Gln) + 22 Gly-tRNA(Gly) + 35 Lys-tRNA(Lys) + 30 Phe-tRNA(Phe) + 20 Pro-tRNA(Pro) + 21 Ser-tRNA(Ser) + 29 Thr-tRNA(Thr) + 26 Asp-tRNA(Asp) + 10 s_0428 + 27 s_0748 → 1742 H+ + 871 ADP + 1742 phosphate + 871 GDP + 30 tRNA(Val), cytoplasmic + 22 tRNA(Ile), cytoplasmic + 40 tRNA(Leu), cytoplasmic + 2 tRNA(Trp), cytoplasmic + 6 tRNA(Met), cytoplasmic + 13 tRNA(Cys), cytoplasmic + 16 tRNA(His), cytoplasmic + 23 tRNA(Tyr), cytoplasmic + 31 tRNA(Ala), cytoplasmic + 19 tRNA(Asn), cytoplasmic + 13 tRNA(Gln), cytoplasmic + 22 tRNA(Gly), cytoplasmic + 35 tRNA(Lys), cytoplasmic + 30 tRNA(Phe), cytoplasmic + 20 tRNA(Pro), cytoplasmic + 21 tRNA(Ser), cytoplasmic + 29 tRNA(Thr), cytoplasmic + 26 tRNA(Asp), cytoplasmic + KLMA 60222 peptide + 10 s_1583 + 27 s_1591  (cytoplasm)

15972. r_KLMA_60226_peptide_translation
   1221 ATP + 2442 H2O + 1221 GTP + 54 Val-tRNA(Val) + 34 Ile-tRNA(Ile) + 44 Leu-tRNA(Leu) + 7 Trp-tRNA(Trp) + 10 Met-tRNA(Met) + 8 Cys-tRNA(Cys) + 11 His-tRNA(His) + 18 Tyr-tRNA(Tyr) + 54 Ala-tRNA(Ala) + 28 Asn-tRNA(Asn) + 25 Gln-tRNA(Gln) + 38 Gly-tRNA(Gly) + 34 Lys-tRNA(Lys) + 23 Phe-tRNA(Phe) + 28 Pro-tRNA(Pro) + 50 Ser-tRNA(Ser) + 31 Thr-tRNA(Thr) + 36 Asp-tRNA(Asp) + 33 s_0428 + 44 s_0748 → 2442 H+ + 1221 ADP + 2442 phosphate + 1221 GDP + 54 tRNA(Val), cytoplasmic + 34 tRNA(Ile), cytoplasmic + 44 tRNA(Leu), cytoplasmic + 7 tRNA(Trp), cytoplasmic + 10 tRNA(Met), cytoplasmic + 8 tRNA(Cys), cytoplasmic + 11 tRNA(His), cytoplasmic + 18 tRNA(Tyr), cytoplasmic + 54 tRNA(Ala), cytoplasmic + 28 tRNA(Asn), cytoplasmic + 25 tRNA(Gln), cytoplasmic + 38 tRNA(Gly), cytoplasmic + 34 tRNA(Lys), cytoplasmic + 23 tRNA(Phe), cytoplasmic + 28 tRNA(Pro), cytoplasmic + 50 tRNA(Ser), cytoplasmic + 31 tRNA(Thr), cytoplasmic + 36 tRNA(Asp), cytoplasmic + KLMA 60226 peptide + 33 s_1583 + 44 s_1591  (cytoplasm)

15973. r_KLMA_60227_peptide_translation
   2213 ATP + 4426 H2O + 2213 GTP + 55 Val-tRNA(Val) + 64 Ile-tRNA(Ile) + 94 Leu-tRNA(Leu) + 11 Trp-tRNA(Trp) + 25 Met-tRNA(Met) + 9 Cys-tRNA(Cys) + 29 His-tRNA(His) + 36 Tyr-tRNA(Tyr) + 68 Ala-tRNA(Ala) + 58 Asn-tRNA(Asn) + 38 Gln-tRNA(Gln) + 58 Gly-tRNA(Gly) + 83 Lys-tRNA(Lys) + 52 Phe-tRNA(Phe) + 64 Pro-tRNA(Pro) + 117 Ser-tRNA(Ser) + 65 Thr-tRNA(Thr) + 63 Asp-tRNA(Asp) + 50 s_0428 + 67 s_0748 → 4426 H+ + 2213 ADP + 4426 phosphate + 2213 GDP + 55 tRNA(Val), cytoplasmic + 64 tRNA(Ile), cytoplasmic + 94 tRNA(Leu), cytoplasmic + 11 tRNA(Trp), cytoplasmic + 25 tRNA(Met), cytoplasmic + 9 tRNA(Cys), cytoplasmic + 29 tRNA(His), cytoplasmic + 36 tRNA(Tyr), cytoplasmic + 68 tRNA(Ala), cytoplasmic + 58 tRNA(Asn), cytoplasmic + 38 tRNA(Gln), cytoplasmic + 58 tRNA(Gly), cytoplasmic + 83 tRNA(Lys), cytoplasmic + 52 tRNA(Phe), cytoplasmic + 64 tRNA(Pro), cytoplasmic + 117 tRNA(Ser), cytoplasmic + 65 tRNA(Thr), cytoplasmic + 63 tRNA(Asp), cytoplasmic + KLMA 60227 peptide + 50 s_1583 + 67 s_1591  (cytoplasm)

15974. r_KLMA_60243_peptide_translation
   1113 ATP + 2226 H2O + 1113 GTP + 36 Val-tRNA(Val) + 39 Ile-tRNA(Ile) + 54 Leu-tRNA(Leu) + 9 Trp-tRNA(Trp) + 15 Met-tRNA(Met) + 5 Cys-tRNA(Cys) + 15 His-tRNA(His) + 16 Tyr-tRNA(Tyr) + 43 Ala-tRNA(Ala) + 29 Asn-tRNA(Asn) + 20 Gln-tRNA(Gln) + 29 Gly-tRNA(Gly) + 38 Lys-tRNA(Lys) + 22 Phe-tRNA(Phe) + 30 Pro-tRNA(Pro) + 19 Ser-tRNA(Ser) + 42 Thr-tRNA(Thr) + 31 Asp-tRNA(Asp) + 24 s_0428 + 40 s_0748 → 2226 H+ + 1113 ADP + 2226 phosphate + 1113 GDP + 36 tRNA(Val), cytoplasmic + 39 tRNA(Ile), cytoplasmic + 54 tRNA(Leu), cytoplasmic + 9 tRNA(Trp), cytoplasmic + 15 tRNA(Met), cytoplasmic + 5 tRNA(Cys), cytoplasmic + 15 tRNA(His), cytoplasmic + 16 tRNA(Tyr), cytoplasmic + 43 tRNA(Ala), cytoplasmic + 29 tRNA(Asn), cytoplasmic + 20 tRNA(Gln), cytoplasmic + 29 tRNA(Gly), cytoplasmic + 38 tRNA(Lys), cytoplasmic + 22 tRNA(Phe), cytoplasmic + 30 tRNA(Pro), cytoplasmic + 19 tRNA(Ser), cytoplasmic + 42 tRNA(Thr), cytoplasmic + 31 tRNA(Asp), cytoplasmic + KLMA 60243 peptide + 24 s_1583 + 40 s_1591  (cytoplasm)

15975. r_KLMA_60252_peptide_translation
   1977 ATP + 3954 H2O + 1977 GTP + 52 Val-tRNA(Val) + 51 Ile-tRNA(Ile) + 76 Leu-tRNA(Leu) + 4 Trp-tRNA(Trp) + 10 Met-tRNA(Met) + 7 Cys-tRNA(Cys) + 24 His-tRNA(His) + 49 Tyr-tRNA(Tyr) + 62 Ala-tRNA(Ala) + 47 Asn-tRNA(Asn) + 38 Gln-tRNA(Gln) + 46 Gly-tRNA(Gly) + 91 Lys-tRNA(Lys) + 38 Phe-tRNA(Phe) + 54 Pro-tRNA(Pro) + 71 Ser-tRNA(Ser) + 66 Thr-tRNA(Thr) + 46 Asp-tRNA(Asp) + 69 s_0428 + 87 s_0748 → 3954 H+ + 1977 ADP + 3954 phosphate + 1977 GDP + 52 tRNA(Val), cytoplasmic + 51 tRNA(Ile), cytoplasmic + 76 tRNA(Leu), cytoplasmic + 4 tRNA(Trp), cytoplasmic + 10 tRNA(Met), cytoplasmic + 7 tRNA(Cys), cytoplasmic + 24 tRNA(His), cytoplasmic + 49 tRNA(Tyr), cytoplasmic + 62 tRNA(Ala), cytoplasmic + 47 tRNA(Asn), cytoplasmic + 38 tRNA(Gln), cytoplasmic + 46 tRNA(Gly), cytoplasmic + 91 tRNA(Lys), cytoplasmic + 38 tRNA(Phe), cytoplasmic + 54 tRNA(Pro), cytoplasmic + 71 tRNA(Ser), cytoplasmic + 66 tRNA(Thr), cytoplasmic + 46 tRNA(Asp), cytoplasmic + KLMA 60252 peptide + 69 s_1583 + 87 s_1591  (cytoplasm)